S67_minglc_871_04-11-2021 (andreas-wagner-uzh/community-assembly-2022), a genome-scale metabolic model of an organism or community that the file does not name: subsystems with one or two reactions
The model file names no subsystems; reactions are grouped by the subsystem or pathway that their identifiers have in BiGG, VMH, KEGG or MetaCyc, so a group may be only a fragment of its pathway.

Penicillin and cephalosporin biosynthesis
1. acetyl-CoA:deacetylcephalosporin-C O-acetyltransferase
   Acetyl-CoA + Deacetylcephalosporin C → CoA + Cephalosporin C  (cytosol)

Xylene degradation
1. 2-Hydroxy-5-methyl-cis,cis-muconate 2-Oxo-5-methyl-cis-muconate
   2-Hydroxy-5-methyl-cis,cis-muconate → 2-Oxo-5-methyl-cis-muconate  (cytosol)
2. 2-Oxo-5-methyl-cis-muconate carboxy-lyase
   2-Oxo-5-methyl-cis-muconate → CO2 + 2-Hydroxy-cis-hex-2,4-dienoate  (cytosol)

Tropane, piperidine and pyridine alkaloid biosynthesis
1. L-Lysine:NAD+ 6-oxidoreductase (deaminating)
   H2O + NAD + L-Lysine ⇌ NADH + NH3 + H+ + Allysine  (cytosol)
2. rxn12079
   Tropine + PLCT ⇌ H2O + Littorine  (cytosol)

Citrate cycle (TCA cycle)
1. Oxalosuccinate:NADP+ oxidoreductase (decarboxylating)
   Oxalosuccinate ⇌ CO2 + 2-Oxoglutarate  (cytosol)

Styrene degradation
1. phenylacetonitrile aminohydrolase
   2 H2O + Benzyl cyanide → NH3 + pac  (cytosol)

Steroid biosynthesis
1. Cholesterol:NADP+ delta7-oxidoreductase
   NADPH + H+ + Provitamin D3 → NADP + Cholesterol  (cytosol)
2. Cholesterol:NAD+ delta7-oxidoreductase
   NADH + H+ + Provitamin D3 → NAD + Cholesterol  (cytosol)

Fatty acid elongation
1. trans-Dodec-2-enoyl-CoA reductase
   NADPH + H+ + dd2coa → NADP + ddcacoa  (cytosol)
2. trans-Dec-2-enoyl-CoA reductase
   NADPH + H+ + (2E)-Decenoyl-CoA → NADP + Decanoyl-CoA  (cytosol)

Terpenoid backbone biosynthesis
1. trans,trans-Farnesyl-diphosphate:isopentenyl-diphosphate
   ipdp + Farnesyldiphosphate → PPi + Geranylgeranyl diphosphate  (cytosol)
2. dimethyallyl diphosphate:NADP+ oxidoreductase
   NADPH + H+ + h2mb4p → H2O + NADP + dmpp  (cytosol)

Polycyclic aromatic hydrocarbon degradation
1. (3S,4R)-3,4-dihydroxycyclohexa-1,5-diene-1,4-dicarboxylate:NAD+
   NAD + Terephthalate-1,2-cis-dihydrodiol → NADH + CO2 + H+ + Protocatechuate  (cytosol)

Vitamin B6 metabolism
1. Pyridoxamine-5'-phosphate:2-oxoglutarate aminotransferase
   2-Oxoglutarate + pyam5p ⇌ Pyridoxal phosphate + glu-D  (cytosol)
2. Pyridoxamine-5'-phosphate:oxygen oxidoreductase (deaminating)
   H2O + O2 + pyam5p → NH3 + Pyridoxal phosphate + H2O2  (cytosol)

Inositol phosphate metabolism
1. 2,4,6/3,5-Pentahydroxycyclohexanone hydro-lyase
   2-Inosose ⇌ H2O + DKDI  (cytosol)

Lysine biosynthesis
1. LL-2,6-diaminoheptanedioate:2-oxoglutarate aminotransferase
   2-Oxoglutarate + 26dap-LL ⇌ H2O + L-Glutamate + thdp  (cytosol)
2. (1R,2S)-1-hydroxybutane-1,2,4-tricarboxylate:NAD+ oxidoreductase
   NAD + Homoisocitrate ⇌ NADH + CO2 + H+ + 2-Oxoadipate  (cytosol)

Nicotinate and nicotinamide metabolism
1. L-aspartate:NAD+ oxidoreductase (deaminating)
   NAD + L-Aspartate → NADH + H+ + iasp  (cytosol)
2. Pyrazinamidase
   H2O + Maleamate → NH3 + Maleate  (cytosol)

phytyl diphosphate biosynthesis
1. phytyl-diphosphate:NADP+ oxidoreductase
   NADPH + H+ + Tetrahydrogeranylgeranyl diphosphate ⇌ NADP + Phytyl diphosphate  (cytosol)

formaldehyde oxidation II (glutathione-dependent)
1. S-(hydroxymethyl)glutathione:NADP+ oxidoreductase
   NADP + hmgth ⇌ NADPH + H+ + Sfglutth  (cytosol)

Carbon fixation pathways in prokaryotes
1. succinate:NAD+ oxidoreductase
   NAD + Succinate ⇌ NADH + H+ + fum  (cytosol)
2. rxn00668
   NADP + Propionyl-CoA ⇌ NADPH + H+ + Acrylyl-CoA  (cytosol)

Glutathione metabolism
1. NADPH:trypanathione oxidoreductase
   NADPH + H+ + TSST → NADP + TSH  (cytosol)
2. Thiosulfate:thiol sulfurtransferase
   2 GSH + H+ + tsul ⇌ Sulfite + gthox + H2S  (cytosol)

tetrahydropteridine recycling
1. 5,6,7,8-tetrahydropteridine:NADPH+ oxidoreductase
   NADP + thptdn ⇌ NADPH + H+ + dhptdn  (cytosol)

Cyanoamino acid metabolism
1. rxn01206
   NH3 + H+ + HCN + 4-Oxobutanoate ⇌ H2O + 4-Amino-4-cyanobutanoic acid  (cytosol)
2. L-tyrosine,NADPH:oxygen oxidoreductase (N-hydroxylating)
   N,N-Dihydroxy-L-tyrosine → H2O + CO2 + (Z)-4-Hydroxyphenylacetaldehyde-oxime  (cytosol)

Fluorobenzoate degradation
1. 4-Chlorobenzoate:CoA ligase
   ATP + CoA + 4-Chlorobenzoate → PPi + AMP + 4-Chlorobenzoyl-CoA  (cytosol)

Taurine and hypotaurine metabolism
1. 3-Sulfino-L-alanine carboxy-lyase
   3sala → CO2 + Hypotaurine  (cytosol)
2. rxn01758
   H2O + NAD + 3sala → NADH + H+ + L-Cysteate  (cytosol)

Biosynthesis of unsaturated fatty acids
1. rxn11718
   H2O + Arachidonyl-CoA → CoA + Arachidonate  (cytosol)
2. rxn07575
   NADPH + H+ + od2coa → NADP + stcoa  (cytosol)

D-galacturonate degradation II
1. uronate:NAD+ 1-oxidoreductase
   H2O + NAD + galur ⇌ NADH + H+ + galct-D  (cytosol)

Synthesis and degradation of ketone bodies
1. (S)-3-Hydroxy-3-methylglutaryl-CoA acetoacetyl-CoA-lyase
   H2O + Acetyl-CoA + aacoa → CoA + HMG-CoA  (cytosol)

Carotenoid biosynthesis
1. rxn11574
   gamma-Carotene → beta-Carotene  (cytosol)
2. zeaxanthin,NADPH:oxygen oxidoreductase
   NADPH + O2 + H+ + Zeaxanthin → H2O + NADP + Antheraxanthin  (cytosol)

D-Alanine metabolism
1. D-Alanine:2-oxoglutarate aminotransferase
   2-Oxoglutarate + D-Alanine ⇌ Pyruvate + glu-D  (cytosol)

Porphyrin and chlorophyll metabolism
1. rxn07588
   S-Adenosyl-L-methionine + Cobalt-precorrin 6B → S-Adenosyl-homocysteine + Cobalt-precorrin 7  (cytosol)

Isoquinoline alkaloid biosynthesis
1. Monophenol,L-dopa:oxygen oxidoreductase
   NADH + O2 + H+ + tym → H2O + NAD + dopa  (cytosol)
2. L-tyrosine,tetrahydrobiopterin:oxygen
   O2 + L-Tyrosine + Tetrahydrobiopterin → L-Dopa + 4a-Hydroxytetrahydrobiopterin  (cytosol)

oxalate biosynthesis
1. Oxaloacetate acetylhydrolase
   H2O + Oxaloacetate ⇌ Acetate + oxa  (cytosol)

Steroid hormone biosynthesis
1. Testosterone:NADP+ 17-oxidoreductase
   NADP + Testosterone ⇌ NADPH + H+ + Androstenedione  (cytosol)
2. Pregnenolone:NAD+ 3-oxidoreductase
   NAD + Pregnenolone ⇌ NADH + H+ + Progesterone  (cytosol)

Atrazine degradation
1. Cyanuric acid amidohydrolase
   2 H2O + Cyanuric acid → H2CO3 + Biuret  (cytosol)

manganese oxidation I
1. Mn(II):hydrogen-peroxide oxidoreductase
   H2O2 + 2 H+ → 2 H2O  (cytosol)

Nitrogen metabolism
1. Cyanate C-N-lyase
   H+ + hco3 + cynt ⇌ CO2 + cbm  (cytosol)

propene degradation
1. 2-(2-(S)-Hydroxypropylthio)ethanesulfonate dehydrogenase
   NAD + 2-(S)-Hydroxypropyl-CoM ⇌ NADH + H+ + 2-Oxopropyl-CoM  (cytosol)

Retinol metabolism
1. Palmitoyl-CoA:retinol O-acyltransferase
   Palmitoyl-CoA + Retinol → CoA + Retinol palmitate  (cytosol)

Valine, leucine and isoleucine biosynthesis
1. rxn02751
   H2O + Citraconate → D-erythro-3-Methylmalate  (cytosol)
2. rxn00735
   NAD + D-erythro-3-Methylmalate → NADH + CO2 + H+ + 2-Oxobutyrate  (cytosol)

aurone biosynthesis
1. 2',3,4,4',6'-pentahydroxychalcone:oxygen oxidoreductase
   O2 + 2 Eriodictyol chalcone ⇌ 2 H2O + 2 Aureusidin  (cytosol)

Naphthalene degradation
1. rxn07523
   NADH + O2 + H+ + SALC → H2O + NAD + Gentisate  (cytosol)

acetone degradation II (to acetoacetate)
1. acetone:carbon-dioxide ligase (AMP-forming)
   2 H2O + ATP + CO2 + Acetone ⇌ 2 Phosphate + AMP + acac  (cytosol)

cyanurate degradation
1. cyanuric acid amidohydrolase
   H2O + Cyanuric acid ⇌ CO2 + Biuret  (cytosol)

Toluene degradation
1. Benzyl alcohol:NAD+ oxidoreductase
   NAD + Phenylcarbinol ⇌ NADH + H+ + Benzaldehyde  (cytosol)

Streptomycin biosynthesis
1. dTDPglucose 4,6-hydro-lyase
   dtdpglu → H2O + dTDP-4-oxo-6-deoxy-D-glucose  (cytosol)
2. 1D-myo-inositol-3-phosphate lyase (isomerizing)
   D-glucose-6-phosphate → Inositol 3-phosphate  (cytosol)

hydrogen oxidation III (anaerobic, NADP)
1. hydrogen:NADP+ oxidoreductase
   NADP + H2 ⇌ NADPH + H+  (cytosol)

erythro-tetrahydrobiopterin biosynthesis I
1. rxn11742
   2 NADP + Tetrahydrobiopterin ⇌ 2 NADPH + 2 H+ + 6-Pyruvoyltetrahydropterin  (cytosol)

L-proline biosynthesis II (from arginine)
1. L-Citrulline N5-carbamoyldihydrolase
   H2O + citr-L ⇌ CO2 + NH3 + Ornithine  (cytosol)

Amino sugar and nucleotide sugar metabolism
1. UDP-N-acetylmuramate:NADP+ oxidoreductase
   NADH + H+ + uaccg → NAD + uamr  (cytosol)

unsaturated, even numbered fatty acid beta-oxidation
1. rxn03874
   H2O + b2coa ⇌ 3-Hydroxybutanoyl-CoA  (cytosol)

sulfide oxidation III (persulfide dioxygenase)
1. S-sulfanylglutathione:oxygen oxidoreductase
   H2O + O2 + S-Sulfanylglutathione ⇌ GSH + Sulfite  (cytosol)

1,2-propanediol biosynthesis from lactate (engineered)
1. Propane-1,2-diol:NAD+ 1-oxidoreductase
   NADPH + H+ + Lactaldehyde → NADP + 1,2-Propanediol  (cytosol)

D-arabinose degradation II
1. D-Arabinose ketol-isomerase
   D-Arabinose ⇌ D-Ribulose  (cytosol)

Isoflavonoid biosynthesis
1. 2-hydroxy-2,3-dihydrogenistein hydro-lyase (genistein-forming)
   2-Hydroxy-2,3-dihydrogenistein → H2O + Genistein  (cytosol)

Arachidonic acid metabolism
1. arachidonate:oxygen 5-oxidoreductase
   5(S)-HPETE → H2O + LTA4  (cytosol)

patulin biosynthesis
1. acyl-CoA:malonyl-CoA C-acyltransferase (decarboxylating,
   NADPH + Acetyl-CoA + H+ + 3 Malonyl-CoA ⇌ H2O + NADP + 4 CoA + 3 CO2 + 6-Methylsalicylate  (cytosol)